936153.3 (emmamglass/PATHGENN): Amino sugar and nucleotide sugar metabolism
Organism: Enterococcus faecalis 62
15 reactions and 25 genes.
The model file names no subsystems; reactions are grouped by the subsystem or pathway that their identifiers have in BiGG, VMH, KEGG or MetaCyc, so a group may be only a fragment of its pathway.
Identifiers like vig:BKP57_05100 are KEGG genes, often of other species, which seem to stand in for this genome's matching genes.

1. chitobiose N-acetylglucosaminohydrolase (rxn15005_c), EC 3.2.1.52
   Chitobiose + H2O ⇌ 2 N-Acetyl-beta-D-glucosamine  (cytosol)
   Genes: vig:BKP57_05100 or erm:EYR00_13265 or abra:BN85314460 or efl:EF62_0497 or rmg:Rhom172_1941 or rmr:Rmar_0925

2. Protein-N(pai)-phosphohistidine:sugar N(pai)-phosphotransferase (rxn15535_c), EC 2.7.1.69
   N-Acetyl-beta-D-glucosamine + Protein N-pros-phosphohistidine ⇌ N-Acetyl-D-glucosamine 6-phosphate + Protein histidine  (cytosol)
   Genes: efa:EF1516

3. N-Acetyl-D-glucosamine 6-phosphate 2-epimerase (rxn01506_c), EC 5.1.3.9
   N-Acetyl-D-glucosamine 6-phosphate ⇌ N-Acetylmannosamine 6-phosphate  (cytosol)
   Genes: efl:EF62_0907 or efl:EF62_0453

4. N-Acetyl-D-glucosamine-6-phosphate amidohydrolase (rxn01484_c), EC 3.5.1.25
   H2O + N-Acetyl-D-glucosamine 6-phosphate ⇌ Acetate + D-Glucosamine phosphate  (cytosol)
   Genes: efa:EF1317 or efl:EF62_0121

5. Phosphoglucosamine Mutase (rxn32450_c), EC 5.4.2.10
   D-Glucosamine phosphate ⇌ D-Glucosamine1-phosphate  (cytosol)
   Genes: efl:EF62_2455

6. Glucosamine-1-Phosphate N-Acetyltransferase (rxn30020_c), EC 2.3.1.157
   D-Glucosamine1-phosphate + Acetyl-CoA → CoA + H+ + N-Acetyl-D-glucosamine1-phosphate  (cytosol)
   Genes: efl:EF62_0446

7. Udp-N-Acetylglucosamine Diphosphorylase (rxn30068_c), EC 2.7.7.23
   N-Acetyl-D-glucosamine1-phosphate + UTP ⇌ PPi + UDP-N-acetylglucosamine  (cytosol)
   Genes: efl:EF62_0446

8. Phosphoenolpyruvate:Udp-N-Acetyl-D-Glucosamine 1-Carboxyvinyl-Transferase (rxn00461_c), EC 2.5.1.7
   UDP-N-acetylglucosamine + Phosphoenolpyruvate → UDP-N-acetylglucosamine enolpyruvate + Phosphate  (cytosol)
   Genes: efa:EF2605 or efa:EF1169

9. UDP-N-acetylmuramate:NADP+ oxidoreductase (rxn02285_c), EC 1.1.1.158, 1.3.1.98
   UDP-MurNAc + NADP ⇌ NADPH + H+ + UDP-N-acetylglucosamine enolpyruvate  (cytosol)
   Genes: efl:EF62_2887

10. UDP-N-acetylmuramate:NADP+ oxidoreductase (rxn02284_c), EC 1.1.1.158, 1.3.1.98
   UDP-MurNAc + NAD ⇌ NADH + H+ + UDP-N-acetylglucosamine enolpyruvate  (cytosol)
   Genes: efl:EF62_2887

11. UDP-N-acetyl-D-glucosamine 2-epimerase (rxn00297_c), EC 5.1.3.14
   UDP-N-acetylglucosamine ⇌ UDP-N-acetyl-D-mannosamine  (cytosol)
   Genes: efa:EF2917

12. D-Glucosamine-6-Phosphate Aminohydrolase (Ketol Isomerizing) (rxn15061_c), EC 3.5.99.6
   H2O + D-Glucosamine phosphate ⇌ NH3 + 6-O-phosphonato-beta-D-fructofuranose  (cytosol)
   Genes: bag:Bcoa_0838 or efl:EF62_0788

13. N-Acetylmuramate 6-Phosphate Hydro-Lyase (N-Acetyl-D-Glucosamine 6-Phosphate Forming) (rxn15745_c), EC 4.2.1.126
   2-acetamido-3-O-[(1R)-1-carboxylatoethyl]-2-deoxy-6-O-phosphonato-beta-D-glucopyranose + H2O ⇌ D-Lactate + N-Acetyl-D-glucosamine 6-phosphate  (cytosol)
   Genes: efs:EFS1_0339 or efa:EF2436 or efi:OG1RF_10344

14. Protein-N(pai)-phosphohistidine:sugar N(pai)-phosphotransferase (rxn15746_c), EC 2.7.1.69
   N-Acetylmuramate + Protein N-pros-phosphohistidine ⇌ 2-acetamido-3-O-[(1R)-1-carboxylatoethyl]-2-deoxy-6-O-phosphonato-beta-D-glucopyranose + Protein histidine  (cytosol)
   Genes: efl:EF62_2657 or efl:EF62_0909

15. Udp-4-Deoxy-4-Formamido-L-Arabinose:Undecaprenyl-Phosphate 4-Deoxy-4-Formamido-L-Arabinosyltransferase (rxn07476_c), EC 2.4.2.-, 2.7.8.30
   UDP-L-Ara4FN + H+ + Undecaprenylphosphate ⇌ Undecaprenyl phosphate alpha-L-Ara4FN + UDP  (cytosol)
   Genes: jsv:CNX70_22180

Genes: efl:EF62_0907, efl:EF62_0453, vig:BKP57_05100, erm:EYR00_13265, abra:BN85314460, efl:EF62_0497, rmg:Rhom172_1941, rmr:Rmar_0925, efl:EF62_2657, efl:EF62_0909, efl:EF62_0446, efa:EF1317, efl:EF62_0121, efl:EF62_2455, efs:EFS1_0339, efa:EF2436, efi:OG1RF_10344, efa:EF2605, efa:EF1169, efa:EF2917, efl:EF62_2887, jsv:CNX70_22180, efa:EF1516, bag:Bcoa_0838, efl:EF62_0788